One subsystem of 2_Group2_ENRICHMENT (AuReMe/MeneVal), a genome-scale metabolic model of an organism or community that the file does not name: 4 reactions and 6 genes.
The model file names no subsystems; reactions are grouped by the subsystem or pathway that their identifiers have in BiGG, VMH, KEGG or MetaCyc, so a group may be only a fragment of its pathway.

reaction | equation | compartment | EC | gene rule | PMID
Sulfate adenylyltransferase | ATP + selenate + H+ → diphosphate + adenosine 5'-phosphoselenate | cytosol | - | (c3319) or (c3318) | -
Cysteine synthase A | hydrogen selenide + O-acetyl-L-serine → acetate + L-selenocysteine + H+ | cytosol | - | (c2955) or (c2948) or (c3036) | -
5-methyltetrahydropteroyltriglutamate-- homocysteine methyltransferase | seleno-L-homocysteine + 5-methyltetrahydropteroyl tri-L-glutamate → L-selenomethionine + tetrahydropteroyl tri-L-glutamate | cytosol | - | c4751 | -
Painter reaction | selenite + 2 H+ + 4 glutathione → selenodiglutathione + 3 H2O + glutathione disulfide | cytosol | - | - | -

Genes: c3319, c3318, c2955, c2948, c3036, c4751

Subsystem: superpathway of seleno-compound metabolism